Glycosylphosphatidylinositol (GPI)-anchor biosynthesis in Yarrowia lipolytica
Subsystem of v4.1.2 (Halion1/dFBA-Y.lipo), a genome-scale metabolic model of Yarrowia lipolytica. It holds 7 reactions and 9 genes.

1. GPI-anchor assembly, step 2, EC 3.5.1.89
   6-(N-acetyl-alpha-D-glucosaminyl)-1-phosphatidyl-1D-myo-inositol + H2O ⇌ 6-(alpha-D-glucosaminyl)-1-phosphatidyl-1D-myo-inositol + acetate + H+  (endoplasmic reticulum)
   Genes: YALI0E21934g
   Evidence: PMID 10085243
   KEGG R03482
   Note: Reaction included due to orthology with S. cerevisiae gene, added by getModelFromHomology

2. acylation of GPI inositol at 2 position, GPI-anchor assembly, step 3, EC 2.3.-.-
   6-(alpha-D-glucosaminyl)-1-phosphatidyl-1D-myo-inositol + palmitoyl-CoA ⇌ 6-(alpha-D-glucosaminyl)-O-acyl-1-phosphatidyl-1D-myo-inositol + coenzyme A  (endoplasmic reticulum)
   Genes: YALI0C23793g
   Evidence: PMID 12714589
   Note: Reaction included due to orthology and bidirectional BLAST with S. cerevisiae gene, added by getModelFromHomology

3. GPI-anchor assembly, step 5, EC 2.4.1.-
   6-(alpha-D-glucosaminyl)-O-acyl-1-phosphatidyl-1D-myo-inositol + dolichyl D-mannosyl phosphate ⇌ 6-O-[alpha-D-mannosyl-(1-4)-alpha-D-glucosaminyl]-O-acyl-1-phosphatidyl-1D-myo-inositol + dolichyl phosphate  (endoplasmic reticulum)
   Genes: YALI0E17391g and YALI0A20922g
   Evidence: PMID 11102867
   Note: Reaction included due to orthology and bidirectional BLAST with S. cerevisiae gene, added by getModelFromHomology, manual curated grRules

4. GPI-anchor assembly, step 6, EC 2.-.-.-
   6-O-[alpha-D-mannosyl-(1-4)-alpha-D-glucosaminyl]-O-acyl-1-phosphatidyl-1D-myo-inositol + phosphatidylethanolamine ⇌ 6-O-{2-O-[(2-aminoethyl)phosphoryl]-alpha-D-mannosyl-(1-4)-alpha-D-glucosaminyl}-O-acyl-1-phosphatidyl-1D-myo-inositol  (endoplasmic reticulum)
   Genes: YALI0F20570g
   Evidence: PMID 11102867
   Note: Reaction included due to orthology and bidirectional BLAST with S. cerevisiae gene, added by getModelFromHomology

5. GPI-anchor assembly, step 7, EC 2.4.1.-
   dolichyl D-mannosyl phosphate + 6-O-{2-O-[(2-aminoethyl)phosphoryl]-alpha-D-mannosyl-(1-4)-alpha-D-glucosaminyl}-O-acyl-1-phosphatidyl-1D-myo-inositol ⇌ dolichyl phosphate + 6-O-{alpha-D-mannosyl-(1-6)-2-O-[(2-aminoethyl)phosphoryl]-alpha-D-mannosyl-(1-4)-alpha-D-glucosaminyl}-O-acyl-1-phosphatidyl-1D-myo-inositol  (endoplasmic reticulum)
   Genes: YALI0F11649g
   Evidence: PMID 15623507
   Note: Reaction curated in iYali4.0

6. GPI-anchor assembly, step 8, EC 2.4.1.-
   6-O-{alpha-D-mannosyl-(1-6)-2-O-[(2-aminoethyl)phosphoryl]-alpha-D-mannosyl-(1-4)-alpha-D-glucosaminyl}-O-acyl-1-phosphatidyl-1D-myo-inositol + dolichyl D-mannosyl phosphate ⇌ 6-O-{alpha-D-mannosyl-(1-2)-alpha-D-mannosyl-(1-6)-2-O-[(2-aminoethyl)phosphoryl]-alpha-D-mannosyl-(1-4)-alpha-D-glucosaminyl}-O-acyl-1-phosphatidyl-1D-myo-inositol  (endoplasmic reticulum)
   Genes: YALI0D04202g
   Evidence: PMID 11102867
   Note: Reaction included due to orthology with S. cerevisiae gene, added by getModelFromHomology

7. GPI-anchor assembly, step 9, EC 2.-.-.-
   6-O-{alpha-D-mannosyl-(1-2)-alpha-D-mannosyl-(1-6)-2-O-[(2-aminoethyl)phosphoryl]-alpha-D-mannosyl-(1-4)-alpha-D-glucosaminyl}-O-acyl-1-phosphatidyl-1D-myo-inositol + phosphatidylethanolamine ⇌ 6-[6-(2-aminoethylphosphoryl)-alpha-mannosyl-(1-6)-2-(2-aminoethylphosphoryl)-alpha-mannosyl-(1-6)-alpha-2-(2-aminoethylphosphoryl)mannosyl-(1-4)-alpha-glucosaminyl]-O-acyl-1-phosphatidyl-1D-myo-inositol + diglyceride  (endoplasmic reticulum)
   Genes: YALI0E03960g or YALI0E12089g
   Evidence: PMID 10793139
   Note: Reaction included due to orthology with S. cerevisiae gene, added by getModelFromHomology

Genes: YALI0C23793g, YALI0E21934g, YALI0E17391g, YALI0A20922g, YALI0F20570g, YALI0F11649g, YALI0D04202g, YALI0E03960g, YALI0E12089g